One subsystem of AGORA2 Klebsiella pneumoniae UHKPC45, a genome-scale metabolic model of Klebsiella pneumoniae UHKPC45, version 2.01: 29 reactions and 57 genes.
Reactions are grouped by the subsystem they have in other AGORA2 strains.

1. Aminoacetone:Oxygen Oxidoreductase (Deaminating) (Flavin-Containing), EC 1.4.3.21, 1.4.3.4, 1.4.3.6
   ammonioacetone + H2O + O2 → Hydrogen peroxide + methylglyoxal + Ammonium  (cytoplasm)
   Genes: Y972_RS25655
   Rhea 28189; KEGG R02529; MetaNetX MNXR95149

2. aspartate kinase, irreversible
   L-aspartate + ATP → 4-Phospho-L-aspartate + ADP  (cytoplasm)
   Genes: 1284819.3.2820.peg or 1284819.3.3171.peg or 1284819.3.3733.peg

3. aspartate-semialdehyde dehydrogenase, EC 1.2.1.11
   L-Aspartate 4-semialdehyde + NADP+ + phosphate ⇌ 4-Phospho-L-aspartate + H+ + NADPH  (cytoplasm)
   Genes: 1284819.3.408_2.peg or 1284819.3.481_2.peg or 1284819.3.998_2.peg
   MetaNetX MNXR832

4. Choline sulfate sulfohydrolase, EC 3.1.6.6
   Choline sulfate + H2O → Choline + H+ + sulfate  (cytoplasm)
   Genes: Y972_RS19150
   MetaNetX MNXR1156

5. choline dehydrogenase, EC 1.1.1.-, 1.1.1.1
   Choline + NAD+ → betaine aldehyde + H+ + NADH  (cytoplasm)
   Genes: WP_004150827.1 or Y972_RS06005 or WP_020314595.1 or Y972_RS13625 or WP_004151427.1 or Y972_RS23840 or WP_004151164.1 or Y972_RS0126450 or WP_002901714.1 or WP_002886990.1 or Y972_RS12865 or Y972_RS09710 or WP_004151585.1 or WP_002901258.1
   Rhea 33054; KEGG R08557; MetaNetX MNXR96697

6. betaine-aldehyde dehydrogenase, EC 1.2.1.8
   betaine aldehyde + H2O + NAD+ → glycine betaine + 2 H+ + NADH  (cytoplasm)
   Genes: Y972_RS06000
   Rhea 15308; KEGG R02565; MetaNetX MNXR96237

7. betaine-aldehyde dehydrogenase, EC 1.2.1.8
   betaine aldehyde + H2O + NADP+ → glycine betaine + 2 H+ + NADPH  (cytoplasm)
   Genes: Y972_RS06000
   Rhea 30070; KEGG R02566; MetaNetX MNXR96238

8. Creatine amidinohydrolase
   creatine + H2O ⇌ Sarcosine + Urea  (cytoplasm)
   Genes: Y972_RS18135

9. homoserine dehydrogenase (NADH), EC 1.1.1.3
   L-homoserine + NAD+ ⇌ L-Aspartate 4-semialdehyde + H+ + NADH  (cytoplasm)
   Genes: 1284819.3.3171_1.peg or 1284819.3.3733_1.peg
   MetaNetX MNXR3044

10. homoserine dehydrogenase (NADPH), EC 1.1.1.3
   L-homoserine + NADP+ ⇌ L-Aspartate 4-semialdehyde + H+ + NADPH  (cytoplasm)
   Genes: 1284819.3.3171.peg or 1284819.3.3733.peg
   MetaNetX MNXR3045

11. homoserine kinase, EC 2.7.1.39
   ATP + L-homoserine → ADP + H+ + O-phosphonato-L-homoserine(2-)  (cytoplasm)
   Genes: 1284819.3.3170_6.peg
   Rhea 13988; KEGG R01771; MetaNetX MNXR100737

12. Threonine Synthase, EC 4.2.3.1
   H2O + O-phosphonato-L-homoserine(2-) → phosphate + L-threonine  (cytoplasm)
   Genes: 1284819.3.3169.peg
   KEGG R01466; MetaNetX MNXR104846

13. Threonine aldolase
   L-threonine → Acetaldehyde + Glycine  (cytoplasm)
   Genes: 1284819.3.2852.peg

14. glycine-cleavage complex, EC 1.4.4.2
   Glycine + H+ + Lipoylprotein → S-Aminomethyldihydrolipoylprotein + CO2  (cytoplasm)
   Genes: Y972_RS16450 or WP_002909092.1
   MetaNetX MNXR55549

15. glycine cleavage complex, EC 2.1.2.10
   S-Aminomethyldihydrolipoylprotein + 5,6,7,8-Tetrahydrofolate → Dihydrolipolprotein + 5,10-Methylenetetrahydrofolate + Ammonium  (cytoplasm)
   Genes: (Y972_RS16445 and Y972_RS16440) or WP_004152007.1 or Y972_RS19190
   MetaNetX MNXR82977

16. glycine-cleavage complex, EC 1.8.1.4
   Dihydrolipolprotein + NAD+ → H+ + Lipoylprotein + NADH  (cytoplasm)
   Genes: (Y972_RS16450 and Y972_RS16445) or (Y972_RS16445 and unknown genes or WP_004151782.1
   MetaNetX MNXR2572

17. glycine C-acetyltransferase irreversible
   Acetyl-CoA + Glycine → L-2-amino-3-oxobutanoic acid + CoA  (cytoplasm)
   Genes: 1284819.3.2310_4.peg

18. L-threonine dehydrogenase, EC 1.1.1.103
   NAD+ + L-threonine → L-2-amino-3-oxobutanoic acid + H+ + NADH  (cytoplasm)
   Genes: 1284819.3.2309.peg
   MetaNetX MNXR69968

19. L-Threonine Deaminase, EC 4.3.1.19
   L-threonine → 2-Oxobutanoate + Ammonium  (cytoplasm)
   Genes: 1284819.3.2890_3.peg or 1284819.3.5153_2.peg
   KEGG R00996; MetaNetX MNXR104714

20. O-carbamoyl-L-serine ammonia-lyase (decarboxylating; pyruvate-forming)
   H2O + H+ + O-Carbamoyl-L-serine ⇌ CO2 + 2 Ammonium + Pyruvate  (cytoplasm)
   Genes: WP_002915259.1 or WP_004151445.1

21. serine-pyruvate aminotransferase, EC 2.6.1.51
   Pyruvate + L-serine ⇌ L-alanine + 3-hydroxypyruvate  (cytoplasm)
   Genes: Y972_RS24270 and Y972_RS24270
   KEGG R00585; MetaNetX MNXR104504

22. glycerate dehydrogenase, EC 1.1.1.29
   H+ + 3-hydroxypyruvate + NADH ⇌ D-glycerate + NAD+  (cytoplasm)
   Genes: WP_002901726.1 or WP_002901726.1
   MetaNetX MNXR2769

23. Glycerate dehydrogenase (NADP), EC 1.1.1.79, 1.1.1.81
   H+ + 3-hydroxypyruvate + NADPH ⇌ D-glycerate + NADP+  (cytoplasm)
   Genes: WP_002901726.1 or WP_002901726.1
   MetaNetX MNXR3016

24. 3-Phospho-D-glycerateNAD+ 2-oxidoreductase, EC 1.1.1.95
   3-Phospho-D-glycerate + NAD+ ⇌ 3-phosphonatooxypyruvate(3-) + H+ + NADH  (cytoplasm)
   Genes: 1284819.3.2415.peg or 1284819.3.4625.peg or 1284819.3.4708.peg or 1284819.3.4709.peg
   MetaNetX MNXR4184

25. Phosphoserine Transaminase, EC 2.6.1.52
   3-phosphonatooxypyruvate(3-) + L-glutamate → 2-Oxoglutarate + O-Phospho-L-serine  (cytoplasm)
   Genes: 1284819.3.719_2.peg
   Rhea 14332; KEGG R04173; MetaNetX MNXR103225

26. Phosphoserine Phosphatase (L-Serine), EC 3.1.3.3
   H2O + O-Phospho-L-serine → phosphate + L-serine  (cytoplasm)
   Genes: 1284819.3.1339_6.peg or 1284819.3.1720_4.peg or 1284819.3.3187_4.peg
   Rhea 21211; KEGG R00582; MetaNetX MNXR103260

27. L-Serine hydro-lyase (adding homocysteine)
   Hydrogen sulfide + L-serine → L-cysteine + H2O  (cytoplasm)
   Genes: WP_004150913.1 or Y972_RS15855
   MetaNetX MNXR35532

28. glycine hydroxymethyltransferase
   L-serine + 5,6,7,8-Tetrahydrofolate → Glycine + H2O + 5,10-Methylenetetrahydrofolate  (cytoplasm)
   Genes: 1284819.3.1330.peg

29. d_Serine deaminase, EC 4.3.1.18
   D-serine → Ammonium + Pyruvate  (cytoplasm)
   Genes: WP_002923300.1 or Y972_RS12635
   MetaNetX MNXR84189

Genes: Y972_RS25655, 1284819.3.408_2.peg, 1284819.3.481_2.peg, 1284819.3.998_2.peg, 1284819.3.2820.peg, 1284819.3.3171.peg, 1284819.3.3733.peg, Y972_RS06000, WP_004150827.1, Y972_RS06005, WP_020314595.1, Y972_RS13625, WP_004151427.1, Y972_RS23840, WP_004151164.1, Y972_RS0126450, WP_002901714.1, WP_002886990.1, Y972_RS12865, Y972_RS09710, WP_004151585.1, WP_002901258.1, Y972_RS19150, Y972_RS18135, WP_004150913.1, Y972_RS15855, Y972_RS16450, WP_002909092.1, Y972_RS16445, Y972_RS16440, WP_004152007.1, Y972_RS19190, WP_004151782.1, 1284819.3.1330.peg, 1284819.3.2310_4.peg, WP_002901726.1, 1284819.3.3171_1.peg, 1284819.3.3733_1.peg, 1284819.3.3170_6.peg, WP_002915259.1, WP_004151445.1, 1284819.3.2415.peg, 1284819.3.4625.peg, 1284819.3.4708.peg, 1284819.3.4709.peg, 1284819.3.719_2.peg, 1284819.3.1339_6.peg, 1284819.3.1720_4.peg, 1284819.3.3187_4.peg, WP_002923300.1, Y972_RS12635, Y972_RS24270, 1284819.3.2852.peg, 1284819.3.2309.peg, 1284819.3.2890_3.peg, 1284819.3.5153_2.peg, 1284819.3.3169.peg

Subsystem: Glycine, serine, alanine, and threonine metabolism